Gut microbiome atlas model msp_0101: Pentose and glucuronate interconversions
Organism: Bacteroides sp. CAG:875 & sp. 2789STDY5834845 (metagenomic species pangenome msp_0101)
23 reactions.
The model file names no subsystems; reactions are grouped by the subsystem or pathway that their identifiers have in BiGG, VMH, KEGG or MetaCyc, so a group may be only a fragment of its pathway.

reaction | equation | compartment | EC | gene rule | PMID
rxn00196: 2,5-dioxopentanoate:NADP+ 5-oxidoreductase | H2O + NADP + 2,5-Dioxopentanoate → NADPH + 2-Oxoglutarate + 2 H+ | cytosol | 1.2.1.26 | - | -
rxn00213: UTP:alpha-D-glucose-1-phosphate uridylyltransferase | UTP + Glucose-1-phosphate ⇌ PPi + UDP-glucose | cytosol | 2.7.7.9 | - | -
rxn00211: UDPglucose:NAD+ oxidoreductase | H2O + 2 NAD + UDP-glucose → 2 NADH + 3 H+ + UDPglucuronate | cytosol | 1.1.1.22 | - | -
rxn01041: D-xylose:NAD+ 1-oxidoreductase | NAD + Xylose ⇌ NADH + H+ + D-Xylonolactone | cytosol | 1.1.1.175, 1.1.1.121 | - | -
rxn01042: D-xylose:NADP+ 1-oxidoreductase | NADP + Xylose ⇌ NADPH + H+ + D-Xylonolactone | cytosol | 1.1.1.179 | - | -
rxn01044: D-Xylose ketol-isomerase | Xylose ⇌ D-Lyxulose | cytosol | 5.3.1.5 | - | -
rxn01199: ATP:D-xylulose 5-phosphotransferase | ATP + D-Lyxulose → ADP + D-Xylulose5-phosphate | cytosol | 2.7.1.17 | - | -
rxn04082: L-ribulose-5-phosphate 4-epimerase | L-ribulose-5-phosphate ⇌ D-Xylulose5-phosphate | cytosol | 5.1.3.4 | - | -
rxn01386: D-Lyxose ketol-isomerase | D-Lyxulose ⇌ D-Lyxose | cytosol | 5.3.1.15 | - | -
rxn01114: ATP:D-ribulose 5-phosphotransferase | ATP + D-Ribulose → ADP + D-Ribulose5-phosphate | cytosol | 2.7.1.16, 2.7.1.47 | - | -
rxn01122: D-Altronate hydro-lyase | D-Altronate → H2O + 2-keto-3-deoxygluconate | cytosol | 4.2.1.7 | - | -
rxn01292: L-Arabinose ketol-isomerase | L-Arabinose ⇌ L-Ribulose | cytosol | 5.3.1.4 | - | -
rxn01763: ATP:L-ribulose 5-phosphotransferase | ATP + L-Ribulose → ADP + L-ribulose-5-phosphate | cytosol | 2.7.1.16 | - | -
rxn01390: ATP:L-rhamnulose 1-phosphotransferase | ATP + L-Lyxulose ⇌ ADP + L-Xylulose 1-phosphate | cytosol | 2.7.1.5 | - | -
rxn01857: D-Altronate:NAD+ 3-oxidoreductase | NAD + D-Altronate ⇌ NADH + H+ + D-Tagaturonate | cytosol | 1.1.1.58 | - | -
rxn01457: D-Galacturonate ketol-isomerase | D-Galacturonate ⇌ D-Tagaturonate | cytosol | 5.3.1.12 | - | -
rxn03042: 4-(4-Deoxy-alpha-D-gluc-4-enuronosyl)-D-galacturonate lyase | 4-(4-Deoxy-alpha-D-gluc-4-enuronosyl)-D-galacturonate → 2 5-Dehydro-4-deoxy-D-glucuronate | cytosol | 4.2.2.6 | - | -
rxn03043: 5-Dehydro-4-deoxy-D-glucuronate ketol-isomerase | 5-Dehydro-4-deoxy-D-glucuronate ⇌ 2,5-Diketo-3-deoxy-D-gluconate | cytosol | 5.3.1.17 | - | -
rxn01124: 2-Dehydro-3-deoxy-D-gluconate:NAD+ 5-oxidoreductase | NADH + H+ + 2,5-Diketo-3-deoxy-D-gluconate → NAD + 2-keto-3-deoxygluconate | cytosol | 1.1.1.125, 1.1.1.127 | - | -
rxn03885: D-mannonate hydro-lyase | D-Mannonate → H2O + 2-keto-3-deoxygluconate | cytosol | 4.2.1.8 | - | -
rxn05122 | H2O + Digalacturonate → 2 D-Galacturonate | cytosol | 3.2.1.67 | - | -
rxn06005: beta-D-Glucuronoside glucuronosohydrolase | H2O + Glucuronide → Alcohol + Glucuronate | cytosol | 3.2.1.31 | - | -
rxn01080: D-Glucuronate ketol-isomerase | Glucuronate ⇌ D-Fructuronate | cytosol | 5.3.1.12 | - | -